A KEGG organism pathway
Organism: Actinacidiphila bryophytorum (Prokaryotes > Bacteria > Actinomycetota > Actinacidiphila)
Derived from the reference map by orthology, which does not show that the pathway is active here.

[Reaction sequence 1]
Step 1: D-Fructose 6-phosphate => D-Glucosamine 6-phosphate. L-Glutamine + D-Fructose 6-phosphate <=> L-Glutamate + D-Glucosamine 6-phosphate (R00768, EC 2.6.1.16). Catalysed by glutamine---fructose-6-phosphate transaminase (isomerizing): glmS (NYE86_06020), NYE86_28920.
Step 2: D-Glucosamine 6-phosphate => alpha-D-Glucosamine 1-phosphate. alpha-D-Glucosamine 1-phosphate <=> D-Glucosamine 6-phosphate (R02060, EC 5.4.2.10). Catalysed by phosphoglucosamine mutase: glmM (NYE86_31235).
Step 3: alpha-D-Glucosamine 1-phosphate => N-Acetyl-alpha-D-glucosamine 1-phosphate. Acetyl-CoA + alpha-D-Glucosamine 1-phosphate <=> CoA + N-Acetyl-alpha-D-glucosamine 1-phosphate (R05332, EC 2.3.1.157). Catalysed by bifunctional UDP-N-acetylglucosamine pyrophosphorylase / glucosamine-1-phosphate N-acetyltransferase: glmU (NYE86_04670).
Step 4: N-Acetyl-alpha-D-glucosamine 1-phosphate => UDP-N-acetyl-alpha-D-glucosamine. UTP + N-Acetyl-alpha-D-glucosamine 1-phosphate <=> Diphosphate + UDP-N-acetyl-alpha-D-glucosamine (R00416, EC 2.7.7.23). Catalysed by bifunctional UDP-N-acetylglucosamine pyrophosphorylase / glucosamine-1-phosphate N-acetyltransferase: glmU.
Step 5: UDP-N-acetyl-alpha-D-glucosamine => UDP-N-acetyl-3-(1-carboxyvinyl)-D-glucosamine. Phosphoenolpyruvate + UDP-N-acetyl-alpha-D-glucosamine <=> UDP-N-acetyl-3-(1-carboxyvinyl)-D-glucosamine + Orthophosphate (R00660, EC 2.5.1.7). Catalysed by UDP-N-acetylglucosamine 1-carboxyvinyltransferase: murA (NYE86_05485), NYE86_25305.
Step 6: UDP-N-acetyl-3-(1-carboxyvinyl)-D-glucosamine => UDP-N-acetylmuramate. UDP-N-acetylmuramate + NAD+ <=> UDP-N-acetyl-3-(1-carboxyvinyl)-D-glucosamine + NADH + H+ (R03191, EC 1.3.1.98). Catalysed by UDP-N-acetylmuramate dehydrogenase: NYE86_31640. Alternatively: UDP-N-acetylmuramate + NADP+ <=> UDP-N-acetyl-3-(1-carboxyvinyl)-D-glucosamine + NADPH + H+ (R03192, EC 1.3.1.98). Catalysed by UDP-N-acetylmuramate dehydrogenase: NYE86_31640.

[Reaction sequence 2]
Step 1: alpha-D-Glucose => alpha-D-Glucose 6-phosphate. ATP + alpha-D-Glucose <=> ADP + alpha-D-Glucose 6-phosphate (R01786, EC 2.7.1.2). Catalysed by glucokinase: NYE86_03540, NYE86_09240, NYE86_24370. Alternatively: Polyphosphate + alpha-D-Glucose <=> Polyphosphate + alpha-D-Glucose 6-phosphate (R02189, EC 2.7.1.63). Catalysed by polyphosphate glucokinase: NYE86_29865.
Step 2: alpha-D-Glucose 6-phosphate => D-Glucose 1-phosphate. D-Glucose 1-phosphate <=> alpha-D-Glucose 6-phosphate (R00959, EC 5.4.2.2). Catalysed by phosphoglucomutase: pgm (NYE86_13020).
Step 3: D-Glucose 1-phosphate => UDP-glucose. UTP + D-Glucose 1-phosphate <=> Diphosphate + UDP-glucose (R00289, EC 2.7.7.9). Catalysed by UTP--glucose-1-phosphate uridylyltransferase: galU (NYE86_04390).

[Reaction sequence 3]
Step 1: D-Glucose 1-phosphate => dTDP-glucose. dTTP + D-Glucose 1-phosphate <=> Diphosphate + dTDP-glucose (R02328, EC 2.7.7.24). Catalysed by glucose-1-phosphate thymidylyltransferase: NYE86_05285, NYE86_15425, NYE86_15985.
Step 2: dTDP-glucose => dTDP-4-oxo-6-deoxy-D-glucose. dTDP-glucose <=> dTDP-4-oxo-6-deoxy-D-glucose + H2O (R06513, EC 4.2.1.46). Catalysed by dTDP-glucose 4,6-dehydratase: NYE86_02815, rfbB (NYE86_05280), rfbB (NYE86_15420), rfbB (NYE86_15990).
Step 3: dTDP-4-oxo-6-deoxy-D-glucose <=> dTDP-4-dehydro-beta-L-rhamnose (R06514, EC 5.1.3.13). Catalysed by dTDP-4-dehydrorhamnose 3,5-epimerase: NYE86_05270.
Step 4: dTDP-4-dehydro-beta-L-rhamnose => dTDP-L-rhamnose. dTDP-L-rhamnose + NADP+ <=> dTDP-4-dehydro-beta-L-rhamnose + NADPH + H+ (R02777, EC 1.1.1.133). Catalysed by dTDP-4-dehydrorhamnose reductase: rfbD (NYE86_05275).

[Reaction sequence 4]
Step 1: D-Fructose 6-phosphate <=> D-Mannose 6-phosphate. D-Mannose 6-phosphate <=> D-Fructose 6-phosphate (R00772, EC 5.3.1.8). Catalysed by mannose-6-phosphate isomerase: manA (NYE86_05140).
Step 2: D-Mannose 6-phosphate <=> D-Mannose 1-phosphate (R01818, EC 5.4.2.8). Catalysed by phosphomannomutase: NYE86_05125, NYE86_30445; mannose-1-phosphate guanylyltransferase / phosphomannomutase: NYE86_14570.
Step 3: D-Mannose 1-phosphate => GDP-mannose. GTP + D-Mannose 1-phosphate <=> Diphosphate + GDP-mannose (R00885, EC 2.7.7.13). Catalysed by mannose-1-phosphate guanylyltransferase / phosphomannomutase: NYE86_14570.

[Reaction sequence 5]
Step 1: alpha-D-Galactose => alpha-D-Galactose 1-phosphate. ATP + alpha-D-Galactose <=> ADP + alpha-D-Galactose 1-phosphate (R01092, EC 2.7.1.6). Catalysed by galactokinase: galK (NYE86_04630).
Step 2: alpha-D-Galactose 1-phosphate => UDP-alpha-D-galactose. UDP-glucose + alpha-D-Galactose 1-phosphate <=> D-Glucose 1-phosphate + UDP-alpha-D-galactose (R00955, EC 2.7.7.12). Catalysed by UDPglucose--hexose-1-phosphate uridylyltransferase: galT (NYE86_04620).

[Reaction sequence 6]
Step 1: GDP-mannose => GDP-4-dehydro-6-deoxy-D-mannose. GDP-mannose <=> GDP-4-dehydro-6-deoxy-D-mannose + H2O (R00888, EC 4.2.1.47). Catalysed by GDPmannose 4,6-dehydratase: gmd (NYE86_08520).
Step 2: GDP-4-dehydro-6-deoxy-D-mannose => GDP-L-fucose. GDP-L-fucose + NADP+ <=> GDP-4-dehydro-6-deoxy-D-mannose + NADPH + H+ (R05692, EC 1.1.1.271). Catalysed by GDP-L-fucose synthase: NYE86_08525.

[Reaction sequence 7 (genes listed for only part of it)]
Step 1: dTDP-4-oxo-6-deoxy-D-glucose => dTDP-3,4-dioxo-2,6-dideoxy-D-glucose. dTDP-4-oxo-6-deoxy-D-glucose <=> dTDP-3,4-dioxo-2,6-dideoxy-D-glucose + H2O (R05518, EC 4.2.1.159). Catalysed by dTDP-4-dehydro-6-deoxy-alpha-D-glucopyranose 2,3-dehydratase: NYE86_15410, NYE86_16010.
Step 2: dTDP-3,4-dioxo-2,6-dideoxy-D-glucose => dTDP-4-oxo-2,6-dideoxy-D-glucose. dTDP-3,4-dioxo-2,6-dideoxy-D-glucose + NADPH + H+ <=> dTDP-4-oxo-2,6-dideoxy-D-glucose + NADP+ (R05526, EC 1.1.1.384). Catalysed by dTDP-3,4-didehydro-2,6-dideoxy-alpha-D-glucose 3-reductase: NYE86_15405, NYE86_16015.
Step 3: dTDP-4-oxo-2,6-dideoxy-D-glucose => dTDP-4-oxo-2,3,6-trideoxy-D-glucose. dTDP-4-oxo-2,6-dideoxy-D-glucose + Reduced ferredoxin + H+ <=> dTDP-4-oxo-2,3,6-trideoxy-D-glucose + H2O + Oxidized ferredoxin (R08930, EC 4.2.1.164). Catalysed by dTDP-4-dehydro-2,6-dideoxy-D-glucose 3-dehydratase: rfbH (NYE86_15415), rfbH (NYE86_16005).
Step 4: dTDP-4-oxo-2,3,6-trideoxy-D-glucose => dTDP-4-amino-2,3,4,6-tetradeoxy-D-glucose. Reaction R08931. No gene is listed for this step.
Step 5: dTDP-4-amino-2,3,4,6-tetradeoxy-D-glucose => dTDP-D-forosamine. Reaction R08932. No gene is listed for this step.

[Further reactions]
* N-Acetyl-D-mannosamine 6-phosphate => N-Acetylneuraminate 9-phosphate. N-Acetylneuraminate 9-phosphate + Orthophosphate <=> N-Acetyl-D-mannosamine 6-phosphate + Phosphoenolpyruvate + H2O (R04435, EC 2.5.1.56). Catalysed by N-acetylneuraminate synthase: NYE86_30650.
* Sedoheptulose 7-phosphate <=> D-glycero-beta-D-manno-Heptose 7-phosphate (R05645, EC 5.3.1.28). Catalysed by D-sedoheptulose 7-phosphate isomerase: NYE86_04215.
* UDP-N-acetyl-alpha-D-glucosamine => UDP-N-acetyl-2-amino-2-deoxy-D-glucuronate. UDP-N-acetyl-alpha-D-glucosamine + 2 NAD+ + H2O <=> UDP-N-acetyl-2-amino-2-deoxy-D-glucuronate + 2 NADH + 2 H+ (R00421, EC 1.1.1.136). Catalysed by UDP-N-acetyl-D-glucosamine dehydrogenase: NYE86_30165, NYE86_31080, NYE86_31990.
* UDP-2-acetamido-3-amino-2,3-dideoxy-alpha-D-glucuronate => UDP-2,3-diacetamido-2,3-dideoxy-alpha-D-glucuronate. Acetyl-CoA + UDP-2-acetamido-3-amino-2,3-dideoxy-alpha-D-glucuronate <=> CoA + UDP-2,3-diacetamido-2,3-dideoxy-alpha-D-glucuronate (R10100, EC 2.3.1.201). Catalysed by UDP-2-acetamido-3-amino-2,3-dideoxy-glucuronate N-acetyltransferase: NYE86_06780.
* Sedoheptulose 7-phosphate <=> D-glycero-alpha-D-manno-Heptose 7-phosphate (R09769, EC 5.3.1.28). Catalysed by D-sedoheptulose 7-phosphate isomerase: NYE86_04215.
* N-Acetyl-D-mannosamine => N-Acetylneuraminate. N-Acetylneuraminate + Orthophosphate <=> N-Acetyl-D-mannosamine + Phosphoenolpyruvate + H2O (R01804, EC 2.5.1.56). Catalysed by N-acetylneuraminate synthase: NYE86_30650.
* UDP-glucose => UDP-glucuronate. UDP-glucose + H2O + 2 NAD+ <=> UDP-glucuronate + 2 NADH + 2 H+ (R00286, EC 1.1.1.22). Catalysed by UDPglucose 6-dehydrogenase: NYE86_05015.
* UDP-glucose <=> UDP-alpha-D-galactose (R00291, EC 5.1.3.2). Catalysed by UDP-glucose 4-epimerase: galE (NYE86_04625), galE (NYE86_06830), NYE86_32420.
* D-Glucose 1-phosphate => ADP-glucose. ATP + D-Glucose 1-phosphate <=> Diphosphate + ADP-glucose (R00948, EC 2.7.7.27). Catalysed by glucose-1-phosphate adenylyltransferase: glgC (NYE86_13220).
* dTDP-6-deoxy-beta-L-talose <=> dTDP-L-rhamnose (R10279, EC 5.1.3.25). Catalysed by dTDP-L-rhamnose 4-epimerase: NYE86_24125.
* alpha-D-Glucose 6-phosphate <=> D-Fructose 6-phosphate (R13199, EC 5.3.1.9). Catalysed by glucose-6-phosphate isomerase: pgi (NYE86_09975).
* D-Fructose => D-Fructose 6-phosphate. ATP + D-Fructose <=> ADP + D-Fructose 6-phosphate (R00760, EC 2.7.1.4). Catalysed by fructokinase: NYE86_19180.

Name of this pathway: Biosynthesis of nucleotide sugars - Actinacidiphila bryophytorum
KEGG pathway abry01250
Class: Pathway map

[Modules complete in this genome]
* UDP-Glc biosynthesis, Glc => UDP-Glc (M00549)
* UDP-Gal biosynthesis, Gal => UDP-Gal (M00554)
* dTDP-L-Rha biosynthesis, Glc-1P => dTDP-L-Rha (M00793)
* UDP-GlcNAc biosynthesis, prokaryotes, Fru-6P => UDP-GlcNAc (M00909)
* UDP-MurNAc biosynthesis, Fru-6P => UDP-MurNAc (M00995)
* GDP-L-Fuc biosynthesis, GDP-Man => GDP-L-Fuc (M01016)
* GDP-Man biosynthesis, Fru-6P => GDP-Man (M01000)
